Phosphatidylcholine Biosynthesis PC(22:2(13Z,16Z)/20:3(8Z,11Z,14Z)) (PW168337)

Organism: Rattus norvegicus
Category: Metabolic
Propagated by homology from PW015740

Summary
Phosphatidylcholines (PC) are a class of phospholipids that incorporate a phosphocholine headgroup into a diacylglycerol backbone. They are the most abundant phospholipid in eukaryotic cell membranes and has both structural and signalling roles. In eukaryotes, there exist two phosphatidylcholine biosynthesis pathways: the Kennedy pathway and the methylation pathway. The Kennedy pathway begins with the direct phosphorylation of free choline into phosphocholine followed by conversion into CDP-choline and subsequently phosphatidylcholine. It is the major synthesis route in animals. The methylation pathway involves the 3 successive methylations of phosphatidylethanolamine to form phosphatidylcholine. The first reaction of the Kennedy pathway involves the cytosol-localized enzyme choline/ethanolamine kinase catalyzing the conversion of choline into phosphocholine. Second, choline-phosphate cytidylyltransferase, localized to the endoplasmic reticulum membrane, catalyzes the conversion of phosphocholine to CDP-choline. Last, choline/ethanolaminephosphotransferase catalyzes phosphatidylcholine biosynthesis from CDP-choline. It requires either magnesium or manganese ions as cofactors. A parallel Kennedy pathway forms phosphatidylethanolamine from ethanolamine - the only difference being a different enzyme, ethanolamine-phosphate cytidylyltransferase, catalyzing the second step. Phosphatidylethanolamine is also synthesized from phosphatidylserine in the mitochondrial membrane by phosphatidylserine decarboxylase. Phosphatidylethanolamine funnels into the methylation pathway in which phosphatidylethanolamine N-methyltransferase (PEMT) then catalyzes three sequential N-methylation steps to convert phosphatidylethanolamine to phosphatidylcholine. PEMT uses S-adenosyl-L-methionine as a methyl donor.

Reactions among these elements
1. Ethanolamine + Adenosine triphosphate => O-Phosphoethanolamine + Adenosine diphosphate + Hydrogen Ion; catalyst: Choline/ethanolamine kinase (Chka)
2. Cytidine triphosphate + O-Phosphoethanolamine => Pyrophosphate + CDP-ethanolamine; catalyst: Ethanolamine-phosphate cytidylyltransferase (Pcyt2)
3. CDP-ethanolamine + DG(22:2(13Z,16Z)/20:3(8Z,11Z,14Z)/0:0) => Cytidine monophosphate + PE(22:2(13Z,16Z)/20:3(8Z,11Z,14Z)); catalyst: Choline/ethanolaminephosphotransferase
4. S-Adenosylmethionine + PE(22:2(13Z,16Z)/20:3(8Z,11Z,14Z)) => S-Adenosylhomocysteine + PE-NMe(22:2(13Z,16Z)/20:3(8Z,11Z,14Z)); catalyst: Phosphatidylethanolamine N-methyltransferase
5. PE-NMe(22:2(13Z,16Z)/20:3(8Z,11Z,14Z)) + S-Adenosylmethionine => PE-NMe2(22:2(13Z,16Z)/20:3(8Z,11Z,14Z)) + S-Adenosylhomocysteine; catalyst: Phosphatidylethanolamine N-methyltransferase
6. S-Adenosylmethionine + PE-NMe2(22:2(13Z,16Z)/20:3(8Z,11Z,14Z)) => S-Adenosylhomocysteine + PC(22:2(13Z,16Z)/20:3(8Z,11Z,14Z)); catalyst: Phosphatidylethanolamine N-methyltransferase
7. Choline + Adenosine triphosphate => Phosphorylcholine + Adenosine diphosphate; catalyst: Choline/ethanolamine kinase (Chka)
8. Phosphorylcholine + Cytidine triphosphate + Hydrogen Ion => CDP-Choline + Pyrophosphate; catalyst: Choline-phosphate cytidylyltransferase (Pcyt1a)
9. CDP-Choline + DG(22:2(13Z,16Z)/20:3(8Z,11Z,14Z)/0:0) => Cytidine monophosphate + Hydrogen Ion + PC(22:2(13Z,16Z)/20:3(8Z,11Z,14Z)); catalyst: Choline/ethanolaminephosphotransferase
10. Phosphorylcholine => CDP-Choline; catalyst: Choline-phosphate cytidylyltransferase A (Pcyt2)
11. PS(22:2(13Z,16Z)/20:3(8Z,11Z,14Z)) => PE(22:2(13Z,16Z)/20:3(8Z,11Z,14Z)) + Carbon dioxide; catalyst: Phosphatidylserine decarboxylase

Proteins
Ethanolamine-phosphate cytidylyltransferase (Pcyt2, Q6AZ30); Ethanolamine-phosphate cytidylyltransferase (Pcyt2, O88637); Phosphatidylethanolamine N-methyltransferase (Pemt, Q08388); Phosphatidylethanolamine N-methyltransferase (Pemt, Q5BK89); Choline-phosphate cytidylyltransferase; Choline/ethanolamine kinase; Choline/EthanolaminePhosphoTransferase

Genes in the diagram
Pcyt1b, Etnk2, Selenoi, Pisd

Metabolites
Adenosine diphosphate; Adenosine triphosphate; Carbon dioxide; CDP-Choline; CDP-ethanolamine; Choline; Cytidine monophosphate; Cytidine triphosphate; DG(22:2(13Z,16Z)/20:3(8Z,11Z,14Z)/0:0); Ethanolamine; Hydrogen Ion; O-Phosphoethanolamine; PC(22:2(13Z,16Z)/20:3(8Z,11Z,14Z)); PE(22:2(13Z,16Z)/20:3(8Z,11Z,14Z)); PE-NMe(22:2(13Z,16Z)/20:3(8Z,11Z,14Z)); PE-NMe2(22:2(13Z,16Z)/20:3(8Z,11Z,14Z)); Phosphorylcholine; PS(22:2(13Z,16Z)/20:3(8Z,11Z,14Z)); Pyrophosphate; S-Adenosylhomocysteine; S-Adenosylmethionine